model_lp12 (SystemsBioinformatics/pub-data): Degradation of aromatic compounds
Organism: Lactiplantibacillus plantarum WCFS1
9 reactions and 7 genes.

reaction | equation | compartment | EC | gene rule | PMID
R01763 (Benzylalcohol+NAD+<=>Benzaldehyde+NADH+H+) | Benzyl alcohol + NAD+ ⇌ Benzaldehyde + H+ + NADH | C 00001 | - | lp_3054 | -
R05347 (3-Methylbenzylalcohol+NAD+<=>3-Methylbenzaldehyde+NADH+H+) | 3-Methylbenzyl alcohol + NAD+ ⇌ 3-Methylbenzaldehyde + H+ + NADH | C 00001 | - | lp_3054 | -
R05282 (4-Methylbenzylalcohol+NAD+<=>p-Tolualdehyde+NADH+H+) | 4-Methylbenzyl alcohol + NAD+ ⇌ p-Tolualdehyde + H+ + NADH | C 00001 | - | lp_3054 | -
R06917 (1-Hydroxymethylnaphthalene+NAD+<=>1-Naphthaldehyde+NADH+H+) | 1-Hydroxymethylnaphthalene + NAD+ ⇌ 1-Naphthaldehyde + H+ + NADH | C 00001 | - | lp_2873 or lp_1665 | -
R06927 ((2-Naphthyl)methanol+NAD+<=>2-Naphthaldehyde+NADH+H+) | (2-Naphthyl)methanol + NAD+ ⇌ 2-Naphthaldehyde + H+ + NADH | C 00001 | - | lp_2873 or lp_1665 | -
R05348 (2-Methylbenzylalcohol+NAD+<=>2-Methylbenzaldehyde+NADH+H+) | 2-Methylbenzyl alcohol + NAD+ ⇌ 2-Methylbenzaldehyde + H+ + NADH | C 00001 | - | lp_3054 | -
R02698 (4-Hydroxyphenylacetate+Oxygen+NADH+H+<=>3,4-Dihydroxyphenylacetate+NAD++H2O) | 4-Hydroxyphenylacetate + Oxygen + H+ + NADH ⇌ 3,4-Dihydroxyphenylacetate + NAD+ + H2O | C 00001 | - | lp_0070 | -
R03470 (2-Carboxy-2,5-dihydro-5-oxofuran-2-acetate<=>2-Oxo-2,3-dihydrofuran-5-acetate+CO2) | 2-Carboxy-2,5-dihydro-5-oxofuran-2-acetate ⇌ CO2 + 2-Oxo-2,3-dihydrofuran-5-acetate | C 00001 | - | lp_2852 or lp_2853 | -
R00228 (Acetaldehyde+CoA+NAD+<=>Acetyl-CoA+NADH+H+) | Acetaldehyde + CoA + NAD+ ⇌ Acetyl-CoA + H+ + NADH | C 00001 | - | lp_0329 | -

Genes: lp_3054, lp_2873, lp_1665, lp_0070, lp_2852, lp_2853, lp_0329